Tyrosine metabolism - Zymomonas mobilis subsp. mobilis NRRL B-12526
KEGG pathway zmr00350
Organism: Zymomonas mobilis subsp. mobilis NRRL B-12526 (Prokaryotes > Bacteria > Alphaproteobacteria > Zymomonas)
Genes are placed on KEGG's reference pathway by orthology. The organism may not use every step.
Class: Metabolism > Amino acid metabolism

## Reactions
- L-Tyrosine <=> 3-(4-Hydroxyphenyl)pyruvate. L-Tyrosine + 2-Oxoglutarate <=> 3-(4-Hydroxyphenyl)pyruvate + L-Glutamate (R00734, EC 2.6.1.1, 2.6.1.57, 2.6.1.9). Catalysed by aspartate aminotransferase: A254_00919; histidinol-phosphate aminotransferase: hisC (A254_01204), A254_00710, hisC2 (A254_00844); aromatic-amino-acid transaminase: tyrB (A254_00374).
- Succinate semialdehyde => Succinate. Succinate semialdehyde + NAD+ + H2O <=> Succinate + NADH + H+ (R00713, EC 1.2.1.16). Catalysed by succinate-semialdehyde dehydrogenase / glutarate-semialdehyde dehydrogenase: gabD (A254_01775), sad (A254_01412).
- Succinate semialdehyde => Succinate. Succinate semialdehyde + NADP+ + H2O <=> Succinate + NADPH + H+ (R00714, EC 1.2.1.16, 1.2.1.79). Catalysed by succinate-semialdehyde dehydrogenase / glutarate-semialdehyde dehydrogenase: gabD, sad.
- 3,4-Dihydroxyphenylethyleneglycol <=> 3,4-Dihydroxymandelaldehyde. 3,4-Dihydroxyphenylethyleneglycol + NAD+ <=> 3,4-Dihydroxymandelaldehyde + NADH + H+ (R04880, EC 1.1.1.1). Catalysed by S-(hydroxymethyl)glutathione dehydrogenase / alcohol dehydrogenase: A254_01439; alcohol dehydrogenase, propanol-preferring: adhA (A254_00094); alcohol dehydrogenase: adhB (A254_01560).
